A KEGG organism pathway
Organism: Xanthomonas oryzae pv. oryzae KACC 10331 (Prokaryotes > Bacteria > other Gammaproteobacteria > Xanthomonas) (part 2 of 7)
Derived from the reference map by orthology, which does not show that the pathway is active here.

Reaction sequence 9:
8. Coproporphyrinogen III <=> Protoporphyrinogen IX. Coproporphyrinogen III + Oxygen <=> Protoporphyrinogen IX + 2 CO2 + 2 H2O (R03220, EC 1.3.3.3). Catalysed by coproporphyrinogen III oxidase: hemF (XOO4239).
9. Protoporphyrinogen IX <=> Protoporphyrin. Protoporphyrinogen IX + 3 Acceptor <=> Protoporphyrin + 3 Reduced acceptor (R12605, EC 1.3.99.-). Catalysed by protoporphyrinogen IX oxidase: XOO1954.
10. Protoporphyrin <=> Heme. Protoporphyrin + Fe2+ <=> Heme + 2 H+ (R00310, EC 4.98.1.1). Catalysed by protoporphyrin/coproporphyrin ferrochelatase: hemH (XOO4410).

Reaction sequence 10:
1. GTP <=> 2,5-Diamino-6-(5-phospho-D-ribosylamino)pyrimidin-4(3H)-one. GTP + 4 H2O <=> Formate + 2,5-Diamino-6-(5-phospho-D-ribosylamino)pyrimidin-4(3H)-one + 2 Orthophosphate (R00425, EC 3.5.4.25). Catalysed by GTP cyclohydrolase II: ribA (XOO0594); 3,4-dihydroxy 2-butanone 4-phosphate synthase / GTP cyclohydrolase II: ribA (XOO3853).
2. 2,5-Diamino-6-(5-phospho-D-ribosylamino)pyrimidin-4(3H)-one <=> 5-Amino-6-(5'-phosphoribosylamino)uracil. 2,5-Diamino-6-(5-phospho-D-ribosylamino)pyrimidin-4(3H)-one + H2O <=> 5-Amino-6-(5'-phosphoribosylamino)uracil + Ammonia (R03459, EC 3.5.4.26). Catalysed by diaminohydroxyphosphoribosylaminopyrimidine deaminase / 5-amino-6-(5-phosphoribosylamino)uracil reductase: ribD (XOO3856).
3. 5-Amino-6-(5'-phosphoribosylamino)uracil <=> 5-Amino-6-(5'-phospho-D-ribitylamino)uracil. 5-Amino-6-(5'-phospho-D-ribitylamino)uracil + NADP+ <=> 5-Amino-6-(5'-phosphoribosylamino)uracil + NADPH + H+ (R03458, EC 1.1.1.193). Catalysed by diaminohydroxyphosphoribosylaminopyrimidine deaminase / 5-amino-6-(5-phosphoribosylamino)uracil reductase: ribD.
4. 5-Amino-6-(5'-phospho-D-ribitylamino)uracil <=> 5-Amino-6-(1-D-ribitylamino)uracil. 5-Amino-6-(5'-phospho-D-ribitylamino)uracil + H2O <=> 5-Amino-6-(1-D-ribitylamino)uracil + Orthophosphate (R07280, EC 3.1.3.104). Catalysed by FMN hydrolase / 5-amino-6-(5-phospho-D-ribitylamino)uracil phosphatase: XOO0451.
5. New starting compound: D-Ribulose 5-phosphate <=> L-3,4-Dihydroxybutan-2-one 4-phosphate. D-Ribulose 5-phosphate <=> L-3,4-Dihydroxybutan-2-one 4-phosphate + Formate (R07281, EC 4.1.99.12). Catalysed by 3,4-dihydroxy 2-butanone 4-phosphate synthase / GTP cyclohydrolase II: ribA.
6. 5-Amino-6-(1-D-ribitylamino)uracil + L-3,4-Dihydroxybutan-2-one 4-phosphate <=> 6,7-Dimethyl-8-(D-ribityl)lumazine. 5-Amino-6-(1-D-ribitylamino)uracil + L-3,4-Dihydroxybutan-2-one 4-phosphate <=> 6,7-Dimethyl-8-(D-ribityl)lumazine + 2 H2O + Orthophosphate (R04457, EC 2.5.1.78). Catalysed by 6,7-dimethyl-8-ribityllumazine synthase: ribH (XOO3852).
7. 6,7-Dimethyl-8-(D-ribityl)lumazine <=> Riboflavin. 2 6,7-Dimethyl-8-(D-ribityl)lumazine <=> Riboflavin + 5-Amino-6-(1-D-ribitylamino)uracil (R00066, EC 2.5.1.9). Catalysed by riboflavin synthase: ribE (XOO3854).
8. Riboflavin <=> FMN. ATP + Riboflavin <=> ADP + FMN (R00549, EC 2.7.1.26). Catalysed by riboflavin kinase / FMN adenylyltransferase: ribF (XOO1625).
9. FMN <=> FAD. ATP + FMN <=> Diphosphate + FAD (R00161, EC 2.7.7.2). Catalysed by riboflavin kinase / FMN adenylyltransferase: ribF.

Reaction sequence 11 (genes listed for only part of it):
1. L-Methionine <=> S-Adenosyl-L-methionine. Orthophosphate + Diphosphate + S-Adenosyl-L-methionine <=> ATP + L-Methionine + H2O (R00177, EC 2.5.1.6). Catalysed by S-adenosylmethionine synthetase: metK (XOO3791).
2. S-Adenosyl-L-methionine <=> S-Adenosylmethioninamine. S-Adenosyl-L-methionine + H+ <=> S-Adenosylmethioninamine + CO2 (R00178, EC 4.1.1.50). Catalysed by S-adenosylmethionine decarboxylase: speD (XOO4157).
3. S-Adenosylmethioninamine <=> 5'-Methylthioadenosine. S-Adenosylmethioninamine + Putrescine <=> 5'-Methylthioadenosine + Spermidine (R01920, EC 2.5.1.16). Catalysed by spermidine synthase: speE (XOO0219).
4. 5'-Methylthioadenosine <=> 5-Methylthio-D-ribose. Reaction R01401. No gene is listed for this step.
5. 5-Methylthio-D-ribose <=> S-Methyl-5-thio-D-ribose 1-phosphate. Reaction R04143. No gene is listed for this step.
* Alternative to steps 4-5: 5'-Methylthioadenosine <=> S-Methyl-5-thio-D-ribose 1-phosphate. 5'-Methylthioadenosine + Orthophosphate <=> Adenine + S-Methyl-5-thio-D-ribose 1-phosphate (R01402, EC 2.4.2.28). Catalysed by purine-nucleoside/S-methyl-5'-thioadenosine phosphorylase / adenosine deaminase: XOO1598.
6. S-Methyl-5-thio-D-ribose 1-phosphate <=> S-Methyl-5-thio-D-ribulose 1-phosphate (R04420, EC 5.3.1.23). Catalysed by methylthioribose-1-phosphate isomerase: XOO2407.
7. S-Methyl-5-thio-D-ribulose 1-phosphate <=> 2,3-Diketo-5-methylthiopentyl-1-phosphate. S-Methyl-5-thio-D-ribulose 1-phosphate <=> 2,3-Diketo-5-methylthiopentyl-1-phosphate + H2O (R07392, EC 4.2.1.109). Catalysed by methylthioribulose-1-phosphate dehydratase: AraD (XOO2139).
8. 2,3-Diketo-5-methylthiopentyl-1-phosphate <=> 2-Hydroxy-3-keto-5-methylthiopentenyl-1-phosphate. Reaction R07393. No gene is listed for this step.
9. 2-Hydroxy-3-keto-5-methylthiopentenyl-1-phosphate <=> 1,2-Dihydroxy-5-(methylthio)pent-1-en-3-one. Reaction R07394. No gene is listed for this step.
* Alternative to steps 8-9: 2,3-Diketo-5-methylthiopentyl-1-phosphate <=> 1,2-Dihydroxy-5-(methylthio)pent-1-en-3-one. 2,3-Diketo-5-methylthiopentyl-1-phosphate + H2O <=> 1,2-Dihydroxy-5-(methylthio)pent-1-en-3-one + Orthophosphate (R07395, EC 3.1.3.77). Catalysed by enolase-phosphatase E1: XOO2137.
10. 1,2-Dihydroxy-5-(methylthio)pent-1-en-3-one <=> 4-Methylthio-2-oxobutanoic acid. 1,2-Dihydroxy-5-(methylthio)pent-1-en-3-one + Oxygen <=> 4-Methylthio-2-oxobutanoic acid + Formate (R07364, EC 1.13.11.54). Catalysed by 1,2-dihydroxy-3-keto-5-methylthiopentene dioxygenase: XOO2138.
11. 4-Methylthio-2-oxobutanoic acid <=> L-Methionine. 4-Methylthio-2-oxobutanoic acid + L-Glutamate <=> L-Methionine + 2-Oxoglutarate (R07396, EC 2.6.1.57). Catalysed by aromatic-amino-acid transaminase: tyrB (XOO0016).

Reaction sequence 12:
1. ADP <=> dADP. dADP + Thioredoxin disulfide + H2O <=> Thioredoxin + ADP (R02017, EC 1.17.4.1). Catalysed by ribonucleoside-diphosphate reductase alpha chain: nrdA (XOO0474); ribonucleoside-diphosphate reductase beta chain: nrdB (XOO0475).
2. dADP <=> dATP. ATP + dADP <=> ADP + dATP (R01137, EC 2.7.4.6). Catalysed by nucleoside-diphosphate kinase: ndk (XOO2535).
3. New starting compound: GDP <=> dGDP. dGDP + Thioredoxin disulfide + H2O <=> GDP + Thioredoxin (R02019, EC 1.17.4.1). Catalysed by ribonucleoside-diphosphate reductase alpha chain: nrdA; ribonucleoside-diphosphate reductase beta chain: nrdB.
4. dGDP <=> dGTP. ATP + dGDP <=> ADP + dGTP (R01857, EC 2.7.4.6). Catalysed by nucleoside-diphosphate kinase: ndk.
5. New starting compound: CDP <=> dCDP. dCDP + Thioredoxin disulfide + H2O <=> Thioredoxin + CDP (R02024, EC 1.17.4.1). Catalysed by ribonucleoside-diphosphate reductase alpha chain: nrdA; ribonucleoside-diphosphate reductase beta chain: nrdB.
6. dCDP <=> dCTP. ATP + dCDP <=> ADP + dCTP (R02326, EC 2.7.4.6). Catalysed by nucleoside-diphosphate kinase: ndk.
7. New starting compound: UDP <=> dUDP. dUDP + Thioredoxin disulfide + H2O <=> Thioredoxin + UDP (R02018, EC 1.17.4.1). Catalysed by ribonucleoside-diphosphate reductase alpha chain: nrdA; ribonucleoside-diphosphate reductase beta chain: nrdB.
8. dUDP <=> dUTP. ATP + dUDP <=> ADP + dUTP (R02331, EC 2.7.4.6). Catalysed by nucleoside-diphosphate kinase: ndk.

Reaction sequence 13:
1. L-Glutamyl-tRNA(Glu) <=> (S)-4-Amino-5-oxopentanoate. Reaction R04109 (hemA), as in step 2 of reaction sequence 9.
2. (S)-4-Amino-5-oxopentanoate <=> 5-Aminolevulinate. Reaction R02272 (hemL), as in step 3 of reaction sequence 9.
3. 5-Aminolevulinate <=> Porphobilinogen. Reaction R00036 (hemB), as in step 4 of reaction sequence 9.
4. Porphobilinogen <=> Hydroxymethylbilane. Reaction R00084 (hemC), as in step 5 of reaction sequence 9.
5. Hydroxymethylbilane <=> Uroporphyrinogen III. Reaction R03165 (hemD), as in step 6 of reaction sequence 9.
6. Uroporphyrinogen III <=> Precorrin 2. 2 S-Adenosyl-L-methionine + Uroporphyrinogen III <=> 2 S-Adenosyl-L-homocysteine + Precorrin 2 (R03194, EC 2.1.1.107). Catalysed by uroporphyrin-III C-methyltransferase / precorrin-2 dehydrogenase / sirohydrochlorin ferrochelatase: cysG (XOO3408); uroporphyrin-III C-methyltransferase: HemX (XOO4087).
7. Precorrin 2 <=> Sirohydrochlorin. Precorrin 2 + NAD+ <=> Sirohydrochlorin + NADH + H+ (R03947, EC 1.3.1.76). Catalysed by uroporphyrin-III C-methyltransferase / precorrin-2 dehydrogenase / sirohydrochlorin ferrochelatase: cysG; precorrin-2 dehydrogenase: cysG (XOO3102).
8. Sirohydrochlorin <=> Siroheme. Siroheme + 2 H+ <=> Fe2+ + Sirohydrochlorin (R02864, EC 4.99.1.4). Catalysed by uroporphyrin-III C-methyltransferase / precorrin-2 dehydrogenase / sirohydrochlorin ferrochelatase: cysG.

Reaction sequence 14:
1. L-Glutamate <=> N-Acetyl-L-glutamate. Acetyl-CoA + L-Glutamate <=> CoA + N-Acetyl-L-glutamate (R00259, EC 2.3.1.1). Catalysed by bifunctional N-acetylglutamate synthase/kinase: argB (XOO2672).
2. N-Acetyl-L-glutamate <=> N-Acetyl-L-glutamate 5-phosphate. ATP + N-Acetyl-L-glutamate <=> ADP + N-Acetyl-L-glutamate 5-phosphate (R02649, EC 2.7.2.8). Catalysed by bifunctional N-acetylglutamate synthase/kinase: argB.
3. N-Acetyl-L-glutamate 5-phosphate <=> N-Acetyl-L-glutamate 5-semialdehyde. N-Acetyl-L-glutamate 5-semialdehyde + Orthophosphate + NADP+ <=> N-Acetyl-L-glutamate 5-phosphate + NADPH + H+ (R03443, EC 1.2.1.38). Catalysed by N-acetyl-gamma-glutamyl-phosphate reductase: argC (XOO2670).
4. N-Acetyl-L-glutamate 5-semialdehyde <=> N-Acetylornithine. N-Acetylornithine + 2-Oxoglutarate <=> N-Acetyl-L-glutamate 5-semialdehyde + L-Glutamate (R02283, EC 2.6.1.11). Catalysed by acetylornithine/N-succinyldiaminopimelate aminotransferase: argD (XOO1219).
5. N-Acetylornithine + Carbamoyl phosphate <=> N-Acetyl-L-citrulline. Carbamoyl phosphate + N-Acetylornithine <=> Orthophosphate + N-Acetyl-L-citrulline (R07245, EC 2.1.3.9). Catalysed by N-acetylornithine carbamoyltransferase: argF (XOO2676).
6. N-Acetyl-L-citrulline <=> L-Citrulline. N-Acetyl-L-citrulline + H2O <=> Acetate + L-Citrulline (R09107, EC 3.5.1.16). Catalysed by acetylornithine deacetylase: argE (XOO2673).
7. L-Citrulline + L-Aspartate <=> N-(L-Arginino)succinate. ATP + L-Citrulline + L-Aspartate <=> AMP + Diphosphate + N-(L-Arginino)succinate (R01954, EC 6.3.4.5). Catalysed by argininosuccinate synthase: argG (XOO2675).
8. N-(L-Arginino)succinate <=> L-Arginine + Fumarate. N-(L-Arginino)succinate <=> Fumarate + L-Arginine (R01086, EC 4.3.2.1). Catalysed by argininosuccinate lyase: argH (XOO2669).

Reaction sequence 15:
1. GTP <=> Formamidopyrimidine nucleoside triphosphate. Reaction R00428 (folE, XOO2367), as in step 1 of reaction sequence 3.
2. Formamidopyrimidine nucleoside triphosphate <=> 2,5-Diaminopyrimidine nucleoside triphosphate. Reaction R05046 (folE, XOO2367), as in step 2 of reaction sequence 3.
3. 2,5-Diaminopyrimidine nucleoside triphosphate <=> 2,5-Diamino-6-(5'-triphosphoryl-3',4'-trihydroxy-2'-oxopentyl)-amino-4-oxopyrimidine. Reaction R05048 (folE, XOO2367), as in step 3 of reaction sequence 3.
4. 2,5-Diamino-6-(5'-triphosphoryl-3',4'-trihydroxy-2'-oxopentyl)-amino-4-oxopyrimidine <=> 7,8-Dihydroneopterin 3'-triphosphate. Reaction R04639 (folE, XOO2367), as in step 4 of reaction sequence 3.
5. 7,8-Dihydroneopterin 3'-triphosphate <=> 6-Carboxy-5,6,7,8-tetrahydropterin. 7,8-Dihydroneopterin 3'-triphosphate + H2O <=> 6-Carboxy-5,6,7,8-tetrahydropterin + Acetaldehyde + Triphosphate (R09959, EC 4.1.2.50). Catalysed by 6-pyruvoyltetrahydropterin/6-carboxytetrahydropterin synthase: ptps (XOO0769).
6. 6-Carboxy-5,6,7,8-tetrahydropterin <=> 7-Carboxy-7-carbaguanine. 6-Carboxy-5,6,7,8-tetrahydropterin <=> 7-Carboxy-7-carbaguanine + Ammonia (R10002, EC 4.3.99.3). Catalysed by 7-carboxy-7-deazaguanine synthase: NrdG (XOO1671).
7. 7-Carboxy-7-carbaguanine <=> 7-Cyano-7-carbaguanine. 2 ATP + Ammonia + 7-Carboxy-7-carbaguanine <=> 2 AMP + 2 Diphosphate + 7-Cyano-7-carbaguanine (R09978, EC 6.3.4.20). Catalysed by 7-cyano-7-deazaguanine synthase: exsB (XOO1679).
8. 7-Cyano-7-carbaguanine <=> 7-Aminomethyl-7-carbaguanine. 7-Aminomethyl-7-carbaguanine + 2 NADP+ <=> 7-Cyano-7-carbaguanine + 2 NADPH + 2 H+ (R07605, EC 1.7.1.13). Catalysed by 7-cyano-7-deazaguanine reductase: XOO4185.

Reaction sequence 16:
1. Oxaloacetate + Propanoyl-CoA <=> 2-Methylcitrate. 2-Methylcitrate + CoA <=> Propanoyl-CoA + Oxaloacetate + H2O (R00931, EC 2.3.3.5). Catalysed by 2-methylcitrate synthase: prpC.
2. 2-Methylcitrate <=> 2-Methyl-trans-aconitate. 2-Methylcitrate <=> 2-Methyl-trans-aconitate + H2O (R11263, EC 4.2.1.117). Catalysed by 2-methylcitrate dehydratase (2-methyl-trans-aconitate forming): acnA (XOO0894).
3. 2-Methyl-trans-aconitate <=> (Z)-But-2-ene-1,2,3-tricarboxylate (R11264, EC 5.3.3.-). Catalysed by 2-methylaconitate isomerase: XOO0896.
4. (Z)-But-2-ene-1,2,3-tricarboxylate <=> (2S,3R)-3-Hydroxybutane-1,2,3-tricarboxylate. (2S,3R)-3-Hydroxybutane-1,2,3-tricarboxylate <=> (Z)-But-2-ene-1,2,3-tricarboxylate + H2O (R04425, EC 4.2.1.99). Catalysed by aconitate hydratase 2 / 2-methylisocitrate dehydratase: acnB; aconitate hydratase A / 2-methylisocitrate dehydratase: rpfA.
5. (2S,3R)-3-Hydroxybutane-1,2,3-tricarboxylate <=> Succinate. (2S,3R)-3-Hydroxybutane-1,2,3-tricarboxylate <=> Pyruvate + Succinate (R00409, EC 4.1.3.30). Catalysed by methylisocitrate lyase: prpB (XOO0892).
6. Succinate <=> Fumarate. Reaction R02164 (sdhA, sdhB, sdhC, sdhD), as in step 8 of reaction sequence 2.
7. Fumarate <=> (S)-Malate. Reaction R01082 (fumB, fumC), as in step 9 of reaction sequence 2.
8. (S)-Malate <=> Oxaloacetate. Reaction R00342 (mdh), as in step 10 of reaction sequence 2.

Reaction sequence 17:
1. Phosphoenolpyruvate + D-Erythrose 4-phosphate <=> 2-Dehydro-3-deoxy-D-arabino-heptonate 7-phosphate. Phosphoenolpyruvate + D-Erythrose 4-phosphate + H2O <=> 2-Dehydro-3-deoxy-D-arabino-heptonate 7-phosphate + Orthophosphate (R01826, EC 2.5.1.54). Catalysed by 3-deoxy-7-phosphoheptulonate synthase: dhs1 (XOO0977), aroG (XOO4284).
2. 2-Dehydro-3-deoxy-D-arabino-heptonate 7-phosphate <=> 3-Dehydroquinate. 2-Dehydro-3-deoxy-D-arabino-heptonate 7-phosphate <=> 3-Dehydroquinate + Orthophosphate (R03083, EC 4.2.3.4). Catalysed by 3-dehydroquinate synthase: aroB (XOO1243).
3. 3-Dehydroquinate <=> 3-Dehydroshikimate. 3-Dehydroquinate <=> 3-Dehydroshikimate + H2O (R03084, EC 4.2.1.10). Catalysed by 3-dehydroquinate dehydratase I: aroD (XOO0328).
4. 3-Dehydroshikimate <=> Shikimate. Shikimate + NADP+ <=> 3-Dehydroshikimate + NADPH + H+ (R02413, EC 1.1.1.25). Catalysed by shikimate dehydrogenase: aroE (XOO4712).
5. Shikimate <=> Shikimate 3-phosphate. ATP + Shikimate <=> ADP + Shikimate 3-phosphate (R02412, EC 2.7.1.71). Catalysed by shikimate kinase: aroK (XOO1244).
6. Shikimate 3-phosphate <=> 5-O-(1-Carboxyvinyl)-3-phosphoshikimate. Phosphoenolpyruvate + Shikimate 3-phosphate <=> Orthophosphate + 5-O-(1-Carboxyvinyl)-3-phosphoshikimate (R03460, EC 2.5.1.19). Catalysed by 3-phosphoshikimate 1-carboxyvinyltransferase: aroA (XOO2386).
7. 5-O-(1-Carboxyvinyl)-3-phosphoshikimate <=> Chorismate. 5-O-(1-Carboxyvinyl)-3-phosphoshikimate <=> Chorismate + Orthophosphate (R01714, EC 4.2.3.5). Catalysed by chorismate synthase: aroC (XOO3261).

Reaction sequence 18:
1. D-Fructose 6-phosphate <=> D-Glucosamine 6-phosphate. L-Glutamine + D-Fructose 6-phosphate <=> L-Glutamate + D-Glucosamine 6-phosphate (R00768, EC 2.6.1.16). Catalysed by glutamine---fructose-6-phosphate transaminase (isomerizing): glmS (XOO0746), glmS (XOO3917).
2. D-Glucosamine 6-phosphate <=> alpha-D-Glucosamine 1-phosphate. alpha-D-Glucosamine 1-phosphate <=> D-Glucosamine 6-phosphate (R02060, EC 5.4.2.10). Catalysed by phosphoglucosamine mutase: mrsA (XOO3249).
3. alpha-D-Glucosamine 1-phosphate <=> N-Acetyl-alpha-D-glucosamine 1-phosphate. Acetyl-CoA + alpha-D-Glucosamine 1-phosphate <=> CoA + N-Acetyl-alpha-D-glucosamine 1-phosphate (R05332, EC 2.3.1.157). Catalysed by bifunctional UDP-N-acetylglucosamine pyrophosphorylase / glucosamine-1-phosphate N-acetyltransferase: glmU (XOO0736).
4. N-Acetyl-alpha-D-glucosamine 1-phosphate <=> UDP-N-acetyl-alpha-D-glucosamine. UTP + N-Acetyl-alpha-D-glucosamine 1-phosphate <=> Diphosphate + UDP-N-acetyl-alpha-D-glucosamine (R00416, EC 2.7.7.23). Catalysed by bifunctional UDP-N-acetylglucosamine pyrophosphorylase / glucosamine-1-phosphate N-acetyltransferase: glmU.
5. UDP-N-acetyl-alpha-D-glucosamine <=> UDP-N-acetyl-3-(1-carboxyvinyl)-D-glucosamine. Phosphoenolpyruvate + UDP-N-acetyl-alpha-D-glucosamine <=> UDP-N-acetyl-3-(1-carboxyvinyl)-D-glucosamine + Orthophosphate (R00660, EC 2.5.1.7). Catalysed by UDP-N-acetylglucosamine 1-carboxyvinyltransferase: murA (XOO1290).
6. UDP-N-acetyl-3-(1-carboxyvinyl)-D-glucosamine <=> UDP-N-acetylmuramate. UDP-N-acetylmuramate + NAD+ <=> UDP-N-acetyl-3-(1-carboxyvinyl)-D-glucosamine + NADH + H+ (R03191, EC 1.3.1.98). Catalysed by UDP-N-acetylmuramate dehydrogenase: murB (XOO2236). Alternatively: UDP-N-acetylmuramate + NADP+ <=> UDP-N-acetyl-3-(1-carboxyvinyl)-D-glucosamine + NADPH + H+ (R03192, EC 1.3.1.98). Catalysed by UDP-N-acetylmuramate dehydrogenase: murB.

Reaction sequence 19:
1. Chorismate <=> Anthranilate. Chorismate + Ammonia <=> Anthranilate + Pyruvate + H2O (R00985, EC 4.1.3.27). Catalysed by anthranilate synthase component I: trpE (XOO4049); anthranilate synthase component II: trpG (XOO4163). Alternatively: Chorismate + L-Glutamine <=> Anthranilate + Pyruvate + L-Glutamate (R00986, EC 4.1.3.27). Catalysed by anthranilate synthase component I: trpE; anthranilate synthase component II: trpG.
2. Anthranilate <=> N-(5-Phospho-D-ribosyl)anthranilate. N-(5-Phospho-D-ribosyl)anthranilate + Diphosphate <=> Anthranilate + 5-Phospho-alpha-D-ribose 1-diphosphate (R01073, EC 2.4.2.18). Catalysed by anthranilate phosphoribosyltransferase: trpD (XOO4161).
3. N-(5-Phospho-D-ribosyl)anthranilate <=> 1-(2-Carboxyphenylamino)-1-deoxy-D-ribulose 5-phosphate (R03509, EC 5.3.1.24). Catalysed by phosphoribosylanthranilate isomerase: trpF (XOO3254).
4. 1-(2-Carboxyphenylamino)-1-deoxy-D-ribulose 5-phosphate <=> Indoleglycerol phosphate. 1-(2-Carboxyphenylamino)-1-deoxy-D-ribulose 5-phosphate <=> Indoleglycerol phosphate + CO2 + H2O (R03508, EC 4.1.1.48). Catalysed by indole-3-glycerol phosphate synthase: trpC (XOO4160).
5. Indoleglycerol phosphate <=> L-Tryptophan. L-Serine + Indoleglycerol phosphate <=> L-Tryptophan + D-Glyceraldehyde 3-phosphate + H2O (R02722, EC 4.2.1.20). Catalysed by tryptophan synthase alpha chain: trpA (XOO3251); tryptophan synthase beta chain: trpB (XOO3252).

Reaction sequence 20:
1. L-Aspartate <=> 4-Phospho-L-aspartate. ATP + L-Aspartate <=> ADP + 4-Phospho-L-aspartate (R00480, EC 2.7.2.4). Catalysed by bifunctional aspartokinase / homoserine dehydrogenase 1: metL (XOO2242); bifunctional diaminopimelate decarboxylase / aspartate kinase: lysA (XOO1433).
2. 4-Phospho-L-aspartate <=> L-Aspartate 4-semialdehyde. L-Aspartate 4-semialdehyde + Orthophosphate + NADP+ <=> 4-Phospho-L-aspartate + NADPH + H+ (R02291, EC 1.2.1.11). Catalysed by aspartate-semialdehyde dehydrogenase: asd (XOO3259).
3. L-Aspartate 4-semialdehyde <=> L-Homoserine. L-Homoserine + NAD+ <=> L-Aspartate 4-semialdehyde + NADH + H+ (R01773, EC 1.1.1.3). Catalysed by homoserine dehydrogenase: XOO1819; bifunctional aspartokinase / homoserine dehydrogenase 1: metL. Alternatively: L-Homoserine + NADP+ <=> L-Aspartate 4-semialdehyde + NADPH + H+ (R01775, EC 1.1.1.3). Catalysed by homoserine dehydrogenase: XOO1819; bifunctional aspartokinase / homoserine dehydrogenase 1: metL.
4. L-Homoserine <=> O-Phospho-L-homoserine. ATP + L-Homoserine <=> ADP + O-Phospho-L-homoserine (R01771, EC 2.7.1.39). Catalysed by homoserine kinase: thrB (XOO2243).
5. O-Phospho-L-homoserine <=> L-Threonine. O-Phospho-L-homoserine + H2O <=> L-Threonine + Orthophosphate (R01466, EC 4.2.3.1). Catalysed by threonine synthase: thrC (XOO2247).

Reaction sequence 21:
1. UDP <=> dUDP. Reaction R02018 (nrdA, nrdB), as in step 7 of reaction sequence 12.
2. dUDP <=> dUTP. Reaction R02331 (ndk), as in step 8 of reaction sequence 12.
3. dUTP <=> dUMP. dUTP + H2O <=> dUMP + Diphosphate (R02100, EC 3.6.1.23). Catalysed by dUTP diphosphatase: dut (XOO0497).
4. dUMP <=> dTMP. dUMP + 5,10-Methylenetetrahydrofolate <=> Dihydrofolate + dTMP (R02101, EC 2.1.1.45). Catalysed by thymidylate synthase: thyA (XOO3752).
5. dTMP <=> dTDP. ATP + dTMP <=> ADP + dTDP (R02094, EC 2.7.4.9). Catalysed by dTMP kinase: tmk (XOO0431).
6. dTDP <=> dTTP. ATP + dTDP <=> ADP + dTTP (R02093, EC 2.7.4.6). Catalysed by nucleoside-diphosphate kinase: ndk.

Reaction sequence 22:
1. IMP <=> Xanthosine 5'-phosphate. IMP + NAD+ + H2O <=> Xanthosine 5'-phosphate + NADH + H+ (R01130, EC 1.1.1.205). Catalysed by IMP dehydrogenase: guaB (XOO2194).
2. Xanthosine 5'-phosphate <=> GMP. ATP + Xanthosine 5'-phosphate + Ammonia <=> AMP + Diphosphate + GMP (R01230, EC 6.3.5.2). Catalysed by GMP synthase (glutamine-hydrolysing): guaA (XOO2195), guaA (XOO4404). Alternatively: ATP + Xanthosine 5'-phosphate + L-Glutamine + H2O <=> AMP + Diphosphate + GMP + L-Glutamate (R01231, EC 6.3.5.2). Catalysed by GMP synthase (glutamine-hydrolysing): guaA.
3. GMP <=> GDP. ATP + GMP <=> ADP + GDP (R00332, EC 2.7.4.8). Catalysed by guanylate kinase: gmk (XOO1145).
4. GDP <=> GTP. ATP + GDP <=> ADP + GTP (R00330, EC 2.7.4.6). Catalysed by nucleoside-diphosphate kinase: ndk.

Reaction sequence 23:
1. UMP <=> UDP. ATP + UMP <=> ADP + UDP (R00158, EC 2.7.4.22). Catalysed by uridylate kinase: pyrH (XOO1974).
2. UDP <=> UTP. ATP + UDP <=> ADP + UTP (R00156, EC 2.7.4.6). Catalysed by nucleoside-diphosphate kinase: ndk.
3. UTP <=> CTP. ATP + UTP + Ammonia <=> ADP + Orthophosphate + CTP (R00571, EC 6.3.4.2). Catalysed by CTP synthase: pyrG (XOO2967). Alternatively: ATP + UTP + L-Glutamine + H2O <=> ADP + Orthophosphate + CTP + L-Glutamate (R00573, EC 6.3.4.2). Catalysed by CTP synthase: pyrG.
4. CTP <=> CDP. ATP + CDP <=> ADP + CTP (R00570, EC 2.7.4.6). Catalysed by nucleoside-diphosphate kinase: ndk.

Reaction sequence 24:
1. L-Tyrosine <=> 3-(4-Hydroxyphenyl)pyruvate. L-Tyrosine + 2-Oxoglutarate <=> 3-(4-Hydroxyphenyl)pyruvate + L-Glutamate (R00734, EC 2.6.1.57, 2.6.1.9). Catalysed by histidinol-phosphate aminotransferase: hisC; aromatic-amino-acid transaminase: tyrB.
2. 3-(4-Hydroxyphenyl)pyruvate <=> Homogentisate. 3-(4-Hydroxyphenyl)pyruvate + Oxygen <=> Homogentisate + CO2 (R02521, EC 1.13.11.27). Catalysed by 4-hydroxyphenylpyruvate dioxygenase: XOO4071.
3. Homogentisate <=> 4-Maleylacetoacetate. Homogentisate + Oxygen <=> 4-Maleylacetoacetate (R02519, EC 1.13.11.5). Catalysed by homogentisate 1,2-dioxygenase: hmgA (XOO4070).
4. 4-Maleylacetoacetate <=> 4-Fumarylacetoacetate (R03181, EC 5.2.1.2). Catalysed by maleylacetoacetate isomerase: uptB (XOO0772).
5. 4-Fumarylacetoacetate <=> Acetoacetate + Fumarate. Acetoacetate + Fumarate <=> 4-Fumarylacetoacetate + H2O (R01364, EC 3.7.1.2). Catalysed by fumarylacetoacetate (FAA) hydrolase: uptA (XOO0771).

Reaction sequence 25:
1. L-Histidine <=> Urocanate. L-Histidine <=> Urocanate + Ammonia (R01168, EC 4.3.1.3). Catalysed by histidine ammonia-lyase: hutH (XOO2398).
2. Urocanate <=> 4-Imidazolone-5-propanoate. 4-Imidazolone-5-propanoate <=> Urocanate + H2O (R02914, EC 4.2.1.49). Catalysed by urocanate hydratase: hutU (XOO2400).
3. 4-Imidazolone-5-propanoate <=> N-Formimino-L-glutamate. 4-Imidazolone-5-propanoate + H2O <=> N-Formimino-L-glutamate (R02288, EC 3.5.2.7). Catalysed by imidazolonepropionase: hutI (XOO2396).
4. N-Formimino-L-glutamate <=> N-Formyl-L-glutamate. N-Formimino-L-glutamate + H2O <=> N-Formyl-L-glutamate + Ammonia (R02286, EC 3.5.3.13). Catalysed by formimidoylglutamate deiminase: sdeB (XOO2397).
5. N-Formyl-L-glutamate <=> L-Glutamate. N-Formyl-L-glutamate + H2O <=> Formate + L-Glutamate (R00525, EC 3.5.1.68). Catalysed by N-formylglutamate deformylase: hutG (XOO2399).

Reaction sequence 26:
1. L-Valine <=> 3-Methyl-2-oxobutanoic acid. Reaction R01214 (ilvE), as in step 5 of reaction sequence 6.
2. 3-Methyl-2-oxobutanoic acid <=> 2-Dehydropantoate. 5,10-Methylenetetrahydrofolate + 3-Methyl-2-oxobutanoic acid + H2O <=> Tetrahydrofolate + 2-Dehydropantoate (R01226, EC 2.1.2.11). Catalysed by 3-methyl-2-oxobutanoate hydroxymethyltransferase: panB (XOO2364).
3. 2-Dehydropantoate <=> (R)-Pantoate. (R)-Pantoate + NADP+ <=> 2-Dehydropantoate + NADPH + H+ (R02472, EC 1.1.1.169). Catalysed by 2-dehydropantoate 2-reductase: apbA (XOO0377).
4. New starting compound: L-Aspartate <=> beta-Alanine. L-Aspartate <=> beta-Alanine + CO2 (R00489, EC 4.1.1.11). Catalysed by aspartate 1-decarboxylase: panD (XOO2361).
5. (R)-Pantoate + beta-Alanine <=> Pantothenate. ATP + (R)-Pantoate + beta-Alanine <=> AMP + Diphosphate + Pantothenate (R02473, EC 6.3.2.1). Catalysed by pantoate--beta-alanine ligase: panC (XOO2363).

Reaction sequence 27:
1. Pantothenate <=> D-4'-Phosphopantothenate. ATP + Pantothenate <=> ADP + D-4'-Phosphopantothenate (R03018, EC 2.7.1.33). Catalysed by type III pantothenate kinase: baf (XOO0429).
2. D-4'-Phosphopantothenate <=> (R)-4'-Phosphopantothenoyl-L-cysteine. CTP + D-4'-Phosphopantothenate + L-Cysteine <=> CMP + Diphosphate + (R)-4'-Phosphopantothenoyl-L-cysteine (R04231, EC 6.3.2.5). Catalysed by phosphopantothenoylcysteine decarboxylase / phosphopantothenate---cysteine ligase: dfp (XOO0496).
3. (R)-4'-Phosphopantothenoyl-L-cysteine <=> Pantetheine 4'-phosphate. (R)-4'-Phosphopantothenoyl-L-cysteine <=> Pantetheine 4'-phosphate + CO2 (R03269, EC 4.1.1.36). Catalysed by phosphopantothenoylcysteine decarboxylase / phosphopantothenate---cysteine ligase: dfp.
4. Pantetheine 4'-phosphate <=> Dephospho-CoA. ATP + Pantetheine 4'-phosphate <=> Diphosphate + Dephospho-CoA (R03035, EC 2.7.7.3). Catalysed by pantetheine-phosphate adenylyltransferase: kdtB (XOO2508).
5. Dephospho-CoA <=> CoA. ATP + Dephospho-CoA <=> ADP + CoA (R00130, EC 2.7.1.24). Catalysed by dephospho-CoA kinase: XOO1583.

Reaction sequence 28:
1. Pimeloyl-[acyl-carrier protein] <=> 8-Amino-7-oxononanoate. Pimeloyl-[acyl-carrier protein] + L-Alanine <=> 8-Amino-7-oxononanoate + Acyl-carrier protein + CO2 (R10124, EC 2.3.1.47). Catalysed by 8-amino-7-oxononanoate synthase: bioF (XOO0456).
2. New starting compound: Pimeloyl-CoA <=> 8-Amino-7-oxononanoate. Pimeloyl-CoA + L-Alanine <=> 8-Amino-7-oxononanoate + CoA + CO2 (R03210, EC 2.3.1.47). Catalysed by 8-amino-7-oxononanoate synthase: bioF.
3. 8-Amino-7-oxononanoate <=> 7,8-Diaminononanoate. S-Adenosyl-L-methionine + 8-Amino-7-oxononanoate <=> S-Adenosyl-4-methylthio-2-oxobutanoate + 7,8-Diaminononanoate (R03231, EC 2.6.1.62). Catalysed by adenosylmethionine---8-amino-7-oxononanoate aminotransferase: bioA (XOO1787).
4. 7,8-Diaminononanoate <=> Dethiobiotin. ATP + 7,8-Diaminononanoate + CO2 <=> ADP + Orthophosphate + Dethiobiotin (R03182, EC 6.3.3.3). Catalysed by dethiobiotin synthetase: bioD (XOO0767).
5. Dethiobiotin <=> Biotin. Dethiobiotin + Sulfur donor + 2 S-Adenosyl-L-methionine + 2 e- + 2 H+ <=> Biotin + 2 L-Methionine + 2 5'-Deoxyadenosine (R01078, EC 2.8.1.6). Catalysed by biotin synthase: bioB (XOO0455).

Reaction sequence 29:
1. GTP <=> (8S)-3',8-Cyclo-7,8-dihydroguanosine 5'-triphosphate. GTP + S-Adenosyl-L-methionine + Reduced acceptor <=> (8S)-3',8-Cyclo-7,8-dihydroguanosine 5'-triphosphate + 5'-Deoxyadenosine + L-Methionine + Acceptor (R09394, EC 4.1.99.22). Catalysed by GTP 3',8-cyclase: moaA (XOO1059).
2. (8S)-3',8-Cyclo-7,8-dihydroguanosine 5'-triphosphate <=> Precursor Z. (8S)-3',8-Cyclo-7,8-dihydroguanosine 5'-triphosphate + H2O <=> Precursor Z + Diphosphate (R11372, EC 4.6.1.17). Catalysed by cyclic pyranopterin monophosphate synthase: moaC (XOO1061).
3. Precursor Z <=> Molybdopterin. Precursor Z + 2 Thiocarboxy-[sulfur-carrier protein] <=> Molybdopterin + 2 Sulfur-carrier protein (R09395, EC 2.8.1.12). Catalysed by molybdopterin synthase catalytic subunit: moaE (XOO1063).
4. Molybdopterin <=> Adenylated molybdopterin. ATP + Molybdopterin <=> Diphosphate + Adenylated molybdopterin (R09726, EC 2.7.7.75). Catalysed by molybdopterin adenylyltransferase: moaB (XOO3610).
5. Adenylated molybdopterin <=> Molybdoenzyme molybdenum cofactor. Adenylated molybdopterin + Molybdate <=> Molybdoenzyme molybdenum cofactor + AMP + H2O (R09735, EC 2.10.1.1). Catalysed by molybdopterin molybdotransferase: moeA (XOO2528), moeA (XOO3106).

Reaction sequence 30:
1. L-Methionine <=> S-Adenosyl-L-methionine. Reaction R00177 (metK), as in step 1 of reaction sequence 11.
2. S-Adenosyl-L-methionine <=> S-Adenosyl-L-homocysteine. S-Adenosyl-L-methionine + DNA cytosine <=> S-Adenosyl-L-homocysteine + 5-Methylcytosine in DNA (R04858, EC 2.1.1.37). Catalysed by DNA (cytosine-5)-methyltransferase 1: Dcm (XOO0607).
3. S-Adenosyl-L-homocysteine <=> L-Homocysteine. S-Adenosyl-L-homocysteine + H2O <=> Adenosine + L-Homocysteine (R00192, EC 3.13.2.1). Catalysed by adenosylhomocysteinase: sahH (XOO3798).
4. L-Serine + L-Homocysteine <=> L-Cystathionine. L-Serine + L-Homocysteine <=> L-Cystathionine + H2O (R01290, EC 4.2.1.22). Catalysed by cystathionine beta-synthase: cysB (XOO0777).

Reaction sequence 31:
1. IMP <=> N6-(1,2-Dicarboxyethyl)-AMP. GTP + IMP + L-Aspartate <=> GDP + Orthophosphate + N6-(1,2-Dicarboxyethyl)-AMP (R01135, EC 6.3.4.4). Catalysed by adenylosuccinate synthase: purA (XOO0915).
2. N6-(1,2-Dicarboxyethyl)-AMP <=> AMP. N6-(1,2-Dicarboxyethyl)-AMP <=> Fumarate + AMP (R01083, EC 4.3.2.2). Catalysed by adenylosuccinate lyase: purB.
3. AMP <=> ADP. ATP + AMP <=> 2 ADP (R00127, EC 2.7.4.3). Catalysed by adenylate kinase: adk (XOO0963).
4. ADP <=> ATP. ATP + NDP <=> ADP + Nucleoside triphosphate (R00331, EC 2.7.4.6). Catalysed by nucleoside-diphosphate kinase: ndk.

Reaction sequence 32:
1. D-Ribulose 5-phosphate <=> D-Arabinose 5-phosphate. D-Arabinose 5-phosphate <=> D-Ribulose 5-phosphate (R01530, EC 5.3.1.13). Catalysed by arabinose-5-phosphate isomerase: kpsF (XOO1289).
2. D-Arabinose 5-phosphate <=> 3-Deoxy-D-manno-octulosonate 8-phosphate. 3-Deoxy-D-manno-octulosonate 8-phosphate + Orthophosphate <=> Phosphoenolpyruvate + D-Arabinose 5-phosphate + H2O (R03254, EC 2.5.1.55). Catalysed by 2-dehydro-3-deoxyphosphooctonate aldolase (KDO 8-P synthase): kdsA (XOO2966).
3. 3-Deoxy-D-manno-octulosonate 8-phosphate <=> 3-Deoxy-D-manno-octulosonate. 3-Deoxy-D-manno-octulosonate 8-phosphate + H2O <=> 3-Deoxy-D-manno-octulosonate + Orthophosphate (R03350, EC 3.1.3.45). Catalysed by 3-deoxy-D-manno-octulosonate 8-phosphate phosphatase (KDO 8-P phosphatase): XOO1288.
4. 3-Deoxy-D-manno-octulosonate <=> CMP-3-deoxy-D-manno-octulosonate. CTP + 3-Deoxy-D-manno-octulosonate <=> Diphosphate + CMP-3-deoxy-D-manno-octulosonate (R03351, EC 2.7.7.38). Catalysed by 3-deoxy-manno-octulosonate cytidylyltransferase (CMP-KDO synthetase): kdsB (XOO2295).

The pathway described above: Metabolic pathways - Xanthomonas oryzae pv. oryzae KACC 10331
KEGG pathway xoo01100
